YL31 (AGStecher/OMM12-Resource): L-threonine degradation I
Organism: Flavonifractor plautii
4 reactions and 7 genes.

- L-Serine -> Pyruvate + NH3 in the cytosol. L-serine ammonia-lyase (EC 4.3.1.17, 4.2.1.13), encoded by QQR07232_1. KEGG R00220, R00223; MetaNetX MNXR104339.
- Phosphate + Propionyl-CoA <-> CoA + Propionyl phosphate in the cytosol. propanoyl-CoA:phosphate propanoyltransferase (EC 2.3.1.222), encoded by QQR05614_1 or QQR07631_1. KEGG R00921; MetaNetX MNXR102416.
- L-Threonine -> NH3 + 2-Oxobutyrate in the cytosol. L-threonine ammonia-lyase (2-oxobutanoate-forming) (EC 4.3.1.19, 4.2.1.16), encoded by QQR06722_1. KEGG R00996; MetaNetX MNXR104714.
- H+ + ATP + Isobutyrate <-> ADP + 2-Methylpropionyl phosphate in the cytosol. ATP:branched-chain-fatty-acid 1-phosphotransferase (EC 2.7.2.7, 2.7.2.1, 2.7.2.15, 2.7.2.14), encoded by QQR05083_1 or QQR06603_1 or QQR06949_1. KEGG R04002; MetaNetX MNXR108581.